Exchange/demand reaction in Escherichia coli MP021552 8
Subsystem of AGORA2 Escherichia coli MP021552 8, a genome-scale metabolic model of Escherichia coli MP021552 8, version 2.01. It holds 587 reactions and 120 genes.

1. Demand for ATP, Cytosolic (DM_atp_c_)
   ATP + H2O -> ADP + H+ + phosphate  (cytosol)

2. DNA replication (dreplication)
   -> DNA replication  (cytosol)
   Genes: unknown gene and ECMP0215528_RS02605 and ECMP0215528_RS17285 and ECMP0215528_RS07615 and unknown genes and ECMP0215528_RS06275 and (WP_001281225.1 or WP_001677192.1_C or ECMP0215528_RS12775 or WP_001677192.1_A or WP_001677192.1_B or WP_001677192.1_D) and ECMP0215528_RS20870 and ECMP0215528_RS21455 and ECMP0215528_RS01190 and ECMP0215528_RS13890 and (ECMP0215528_RS20855 or WP_000072067.1) and unknown genes and ECMP0215528_RS03330 and ECMP0215528_RS22260 and (ECMP0215528_RS28290 or ECMP0215528_RS26670 or ECMP0215528_RS26055 or ECMP0215528_RS23150 or ECMP0215528_RS28255 or ECMP0215528_RS28295 or ECMP0215528_RS26060) and ECMP0215528_RS20865 and ECMP0215528_RS17220 and (ECMP0215528_RS17475 or WP_000918827.1)

3. Protein biosynthesis (pbiosynthesis)
   -> Protein biosynthesis  (cytosol)
   Genes: ECMP0215528_RS15425 and ECMP0215528_RS20085 and ECMP0215528_RS00345 and unknown gene and ECMP0215528_RS20875 and ECMP0215528_RS09880 and (ECMP0215528_RS01745 or ECMP0215528_RS22265) and ECMP0215528_RS03340 and ECMP0215528_RS02850 and ECMP0215528_RS05390 and unknown gene and ECMP0215528_RS10655 and ECMP0215528_RS18775 and ECMP0215528_RS12170 and ECMP0215528_RS22585 and (ECMP0215528_RS18575 or ECMP0215528_RS30545 or WP_001375336.1) and ECMP0215528_RS14400 and ECMP0215528_RS24340 and ECMP0215528_RS18610 and unknown gene and ECMP0215528_RS09480 and ECMP0215528_RS18270 and ECMP0215528_RS22595 and ECMP0215528_RS23935 and ECMP0215528_RS21745 and ECMP0215528_RS18720 and ECMP0215528_RS18625 and ECMP0215528_RS09895 and (ECMP0215528_RS23545 or ECMP0215528_RS16515) and ECMP0215528_RS18700 and ECMP0215528_RS18655 and ECMP0215528_RS18770 and ECMP0215528_RS01115 and ECMP0215528_RS18630 and ECMP0215528_RS18660 and ECMP0215528_RS18620 and unknown gene and ECMP0215528_RS09905 and ECMP0215528_RS18735 and ECMP0215528_RS18725 and ECMP0215528_RS23920 and ECMP0215528_RS20080 and ECMP0215528_RS18665 and ECMP0215528_RS18265 and ECMP0215528_RS17470 and ECMP0215528_RS18715 and ECMP0215528_RS18730 and ECMP0215528_RS20490 and ECMP0215528_RS18075 and (ECMP0215528_RS18635 or ECMP0215528_RS01740) and ECMP0215528_RS18740 and ECMP0215528_RS09890 and ECMP0215528_RS18710 and ECMP0215528_RS18680 and ECMP0215528_RS18685 and ECMP0215528_RS18690 and ECMP0215528_RS13825 and ECMP0215528_RS18070 and ECMP0215528_RS23930 and ECMP0215528_RS18695 and ECMP0215528_RS17970 and ECMP0215528_RS01210 and ECMP0215528_RS06225 and ECMP0215528_RS18745 and ECMP0215528_RS05200 and ECMP0215528_RS10785 and ECMP0215528_RS20495 and ECMP0215528_RS00360 and ECMP0215528_RS18705 and ECMP0215528_RS09875 and ECMP0215528_RS18670 and ECMP0215528_RS18990 and ECMP0215528_RS22590 and ECMP0215528_RS21730 and ECMP0215528_RS18650 and ECMP0215528_RS18675 and ECMP0215528_RS18645

4. RNA transcription (rtranscription)
   -> RNA transcription  (cytosol)
   Genes: (ECMP0215528_RS17990 or WP_001031057.1) and (ECMP0215528_RS20880 or WP_000239730.1) and ECMP0215528_RS21740 and ECMP0215528_RS13500 and ECMP0215528_RS17425 and ECMP0215528_RS18615 and (WP_000437371.1 or ECMP0215528_RS17480) and ECMP0215528_RS22600 and unknown gene and ECMP0215528_RS14680 and unknown genes and ECMP0215528_RS22605

Boundary reactions, cytosol, leaves the system: 4-Hydroxy-benzyl alcohol; 5-deoxyribose; 5-Methylthio-D-ribose; S-Adenosyl-4-methylthio-2-oxobutanoate; glycolaldehyde; Hydroquinone; Sodium; Biotin; 5-Deoxyadenosine; glycine betaine; KDO(2)-lipid IV(A) with laurate; [ThiS protein].

Boundary reactions, cytosol, both ways: 4,5-dihydroxy-2,3-pentanedione; Produced biomass; 5,6-Dimethylbenzimidazole; Sulfur; Thiocarboxy-[ThiS protein].

Boundary reactions, extracellular space, both ways: 1,5-Diaminopentane; 1-hydroxy S-ibuprofen; 1-hydroxy S-ibuprofen-glucuronide; 1-OH-midazolam-glucuronide; 1-OH-midazolam; 2-Dehydro-3-deoxy-D-gluconate; 2-Demethylmenaquinone 8; 2-hydroxy-atorvastatin-acid / ortho-hydroxy-atorvastatin acid; 2-hydroxy-atorvastatin-acyl-glucuronide; 2-hydroxy-atorvastatin-lactone / ortho-hydroxy-atorvastatin lactone; 2-hydroxy-atorvastatin-lactone-glucuronide; 2-hydroxy-S-ibuprofen; 2-hydroxy S-ibuprofen-glucuronide; 2-Hydroxyphenylacetate; 2-Oxobutanoate; 2-Hydroxycarbamazepine; 2-Hydroxy Carbamazepine Glucuronide; 2-Hydroxymetronidazole; 2-Hydroxymetronidazole Glucuronide; (3,4-dihydroxyphenyl)acetate; L-dopa; 3-hydroxy S-ibuprofen; 3-hydroxy S-ibuprofen-glucuronide; 3-Hydroxyphenylacetate; 3-methoxy-acetaminophen; 3-Hydroxycarbamazepine; 3-Hydroxy Carbamazepine Glucuronide; 3-Hydroxydesloratadine; 3-Hydroxydesloratadine Glucuronide; 3-Hydroxy N-Desethylamiodarone (3-Hydroxy_MDEA) (M8); 3-Hydroxy N-Desethylamiodarone Glucuronide (3-Hydroxy_MDEA_Glc) (M15); 3-Hydroxymorphinan; 3-Hydroxymorphinan O-Glucuronide; 4-Aminobutanoate; 4-Aminobenzoate; 4-Dehydroxytempol; 4-Dehydroxytempol 1-O-Glucuronide; 4-OH-midazolam-glucuronide; (4-hydroxyphenyl)acetaldehyde; 4-Hydroxydiclofenac; 4-Hydroxydiclofenac Glucuronide; 4-Hydroxybenzyl Ketoprofen; 4-Hydroxybenzyl Ketoprofen Glucuronide; 4-Hydroxy Levamisole (M1); 4-Hydroxy Levamisole Glucuronide; 4-Hydroxymethamphetamine; 4-Hydroxymethamphetamine Glucuronide; 4-Hydroxypropanolol; 4-Hydroxypropranolol Glucuronide; 4-Hydroxytriazolam; 4-Hydroxy Triazolam Glucuronide; 4-Hydroxyvoriconazole; 4-Hydroxyvoriconazole Glucuronide; 4-OH-midazolam; 5-Aminosalicylic Acid (Mesalamine); 5-Fluorouracil; 5-Methyltetrahydrofolate; 5-Hydroxy-Sulfapyridine; 5-Hydroxy-Sulfapyridine-O-Glucuronide; 5-hydroxy-fluvastatin; 5-hydroxy-fluvastatin-glucuronide; 6-beta-OH-gliclazide; 6-beta-OH-gliclazide-glucuronide; 6-hydroxy-fluvastatin; 6-hydroxy-fluvastatin-glucuronide; 7-Aminoclonazepam; 7-beta-OH-gliclazide; 7-beta-OH-gliclazide-glucuronide; 7-Dehydrochenodeoxycholate; 3alpha,12alpha-Dihydroxy-7-oxo-5beta-cholanate; 7-hydroxy-Efavirenz; 7-hydroxy-Efavirenz Glucuronide; 8,14-Dihydroxyefavirenz; 8,14-Dihydroxyefavirenz Glucuronide; 8-hydroxy-Efavirenz; 8-hydroxy-Efavirenz Glucuronide; chenodeoxycholate; L-cysteate(1-); N-Hydroxylated Phenacetin; N-Hydroxylated Phenacetin Glucuronide; R-6-Hydroxywarfarin; R-6-Hydroxywarfarin Glucuronate; R-7-Hydroxywarfarin; R-7-Hydroxy Warfarin Glucuronate; R-8-Hydroxywarfarin; R-8-Hydroxywarfarin Glucuronate; S-4-Hydroxywarfarin; S-4-Hydroxywarfarin Glucuronate; S-6-Hydroxywarfarin; S-6-Hydroxywarfarin Glucuronate; Acetate; N-Acetyl-5-Aminosalicylic Acid; Acetyl 4-Aminobenzoylglycine; Acetyl 4-Aminobenzoylglycine Glucuronide; Acetoacetate; Acetaldehyde; N-acetyl-D-glucosamine; N-Acetylisoniazid; acetaminophen/ paracetamol; Acetaminophen Glucuronide; Acetaminophen glucuronide; Adenosine; Adenosylcobalamin; 2-Oxoglutarate; D-alanine; L-alanine; L-alanyl-L-aspartate; L-alanyl-L-glutamine; L-alanyl-L-glutamate; L-alanylglycine; L-alanyl-L-histidine; L-alanyl-L-leucine; L-alanyl-L-threonine; Allantoin; 4-Hydroxyalprazolam; 4-Hydroxyalprazolam Glucuronide; Alpha-Hydroxyalprazolam; Alpha-Hydroxyalprazolam Glucuronide; Desmethylalfentanil (AM14); Desmethylalfentanil Glucuronide (AM14 Glucuronide); AM1c (cyclosporine); AM1c-glucuronide (cyclosporine); N-(4-Hydroxyphenyl)Propanamide (AM5); N-(4-Hydroxyphenyl)Propanamide Glucuronide (AM5 Glucuronide); Desmethylnoralfentanil (AM6); Desmethylnoralfentanil Glucuronide (AM6 Glucuronide); Amiodarone; Carboxylamiodarone (M12); Carboxylamiodarone Glucuronide (M19); Amiodarone Glucuronide (M16); 4-Aminobenzoylglycine; 4-Aminobenzoylglycine Glucuronide; Oxidation Product Of M3 M6; Amantadine M6 Glucuronide; 7-Amino Nitrozepam; L-arabinose; Arbutin; L-arginine; L-asparagine; arsenite; arsenate; L-aspartate; atorvastatin-acid; atorvastatin-acyl-glucuronide / G2; atorvastatin-ether-glucuronide -G1; atorvastatin-lactone; atorvastatin-lactone-ether-glucuronide / G3; (Bis-(P-Hydroxyphenyl)-Pyridyl-2-Methane; Bis-(P-Hydroxy-Phenyl)-Pyridyl-2-Methane Glucuronide; BILR 355.

Boundary reactions, extracellular space, both ways: BILR M10; BILR M12; BILR M14; BILR M15; BILR M16; BILR M7; Bosentan; Bosentan Glucuronide; Biotin; Butyrate; butanesulfonate; benzoate; Benzoic Acid Glucuronide; Benzamide; calcium(2+); S-carboxy ibuprofen; S-carboxy ibuprofen glucuronide; Cob(I)alamin; Cob(II)alamin; Carbamazepine; Carbamazepine Glucuronide; Cadmium; CD6168; CD6168 Glucuronide; cellobiose; L-cysteinylglycine; Chloramphenicol; Chloramphenicol 3-Glucuronide; Choline; Cholate; Citrate; Chloride; Celecoxib; Carboxycelecoxib; Carboxycelecoxib Glucuronide; Celecoxib Glucuronide; Clopidogrel Carboxylic Acid; Clopidogrel Acyl-Beta-D-Glucuronide; Carbon dioxide; Co2+; L-Carnitine; cerivastatin-M1; cerivastatin-M23; cytosine; crotonobetaine; Cu2+; cerivastatin-M1-glucuronide; cerivastatin-M23-glucuronide; Cyanate; Cytidine; Clonazepam; Deaminated Amiodarone (M5); Deaminated Amiodarone Glucuronide (M14); 2-deoxyadenosine; Diclofenac; Diclofenac Acyl Glucuronide; deoxycholic acid; Deoxycytidine; Di-N-Desethylamiodarone (DDEA); Di-N-Desethylamiodarone Glucuronide Conjugate (DDEA_Glc); Desmethylastemizole; Desmethylastemozole Glucuronide; Gemcitabine; 2,2-Difluorodeoxyuridine; glycochenodeoxycholate; Deoxyguanosine; 5,6-Dihydro-5-fluorouracil; 2,3-dihydroxicinnamic acid; 3-(2,3-Dihydroxyphenyl)propanoate; Digoxin; Digoxin 16-Glucuronide; Deoxyinosine; Deleobuvir; Deleobuvir Glucuronide; Dimethylamine; Dimethyl sulfide; Dimethyl sulfoxide; 5-O-Desmethyl Donepezil; 6-O-Desmethyldonepezil; Donepezil Metabolite M11; Donepezil Metabolite M12; Donepezil Metabolite M13; Donepezil Metabolite M14; Donepezil Metabolite M9; Etravarine Dihydroxylated (M4, M5, M6); Etravarine Dihydroxylated Glucuronide; Dihydroxyvoriconazole; Dihydroxyvoriconazole Glucuronide; Dopamine; 2-deoxy-D-ribose; Deoxyuridine; Dextrorphan; Dextrorphan O-Glucuronide; Efavirenz; Efavirenz Glucuronide; Eltrombopag; Eltrombopag Glucuronide (M2); Eltrombopag M3 (Glucuronide Conjugate); Eltrombopag M4 (Glucuronide Conjugate); Estradiol c; 17beta-estradiol 3-glucosiduronic acid; Estriol c; 16-Glucuronide-estriol; Estrone cytosol; estrone 3-glucosiduronic acid; Ethanolamine; ethanesulfonate; Ethanol; Ezetimibe; Ezetimibe Glucuronide; formaldehyde; 5-Fluorocytosine; Fe2+; Fe3+; Ferrichrome; Folate; Formate; D-Fructose; D-Fructuronate; L-Fucose 1-phosphate; Fumarate; fluvastatin; fluvstatin-glucuronide; des-isopropyl-dihydro-fluvastatin-tetranor; des-isopropyl-dihydro-fluvastatin-tetranor-glucuronide; D-Glucose 6-phosphate; D-Galactose; D-Galactarate; D-Galactonate; galactitol; D-Galacturonate; D-Glucosamine; gamma-butyrobetaine; glycocholate; glucuronide-conjugate of 3-methoxy-acetaminophen; D-glucose; D-gluconate; D-glucarate(2-); D-glucuronate; L-glutamine; Galantamine; Galantamine Glucuronide; L-glutamate; Glycine; Glycyl-L-asparagine; Glycyl-L-aspartate; glycine betaine; Glycerol; Glycerol 3-phosphate; glycolate.

Boundary reactions, extracellular space, both ways: Gly-Cys; Glycyl-L-glutamine; Glycyl-L-glutamate; Glycylleucine; Glycyl-L-methionine; Glycylphenylalanine; Glycylproline; Glycyl-L-tyrosine; Gemfibrozil; Gemfibrozil 1-O-Beta-Glucuronide; Gemfibrozil M1 (4-Ring Hydroxylated Metabolite); Gemfibrozil M2 (Benzyl Alcohol Metabolite); Gemfibrozil M3 (Benzoic Acid Metabolite); M3 Glucuronide; M2 Glucuronide; M1 Glucuronide; Guanosine; glucuronide-thiomethyl-acetaminophen conjugate; proton; Hydrogen; Water; Hexadecanoate (n-C16:0); hexanesulfonate; Hg2+; L-histidine; Hesperetin; Hesperetin 3,7-Diglucuronide; Hesperetin 3-O-Glucuronide (Aglycone Of Hesperidin); Hesperetin 3-O-Sulfate; Hesperetin 3-O-Glucuronide 7-Sulfate; Hesperetin 7-O-Glucuronide (Aglycone Of Hesperidin); Hesperetin 7-O-Sulfate; Hesperetin 7-O-Glucuronide 3-Sulfate; Hypoxanthine; ibuprofen-S; ibuprofen acyl glucuronide; L-Idonate; L-isoleucine; Indomethacin; Indomethacin Glucuronide; indole-3-acetate; Indole; Inosine; Indinavir; Indanyl Glucuronide M1; Isethionic acid; Isoniazid; Isosorbide 5-Mononitrate; Isosorbide 5-Mononitrate 2-Beta-D-Glucuronide; potassium; Ketoprofen (2-(3-Benzoylphenyl)Propionic Acid); Ketoprofen Glucuronide; D-lactate; L-lactate; Lactulose; Lactose; L-leucine; Losartan-E3174/ losartan-M6; Losartan; Losartan-N1-glucuronide; Losartan-M4 (glucuronide derivative); Losartan-N2-glucuronide / Losartan-M7; L-lysine; L-malate; Maltose; Maltohexaose; maltotriose; D-Mannose; D-Mannose 6-phosphate; mannotriose (beta-1,4); Midazolam; Midazolam Glucuronide; Midazolam-Glucuronide; Melibiose; methanol; D-Methionine; L-methionine; L-methionyl-L-alanine; L-methionine-R-sulfoxide; L-Methionine Sulfoxide; magnesium; Misonidazole; Misonidazole Glucuronide; Mn2+; D-Mannitol; 3-(n-Morpholino)Propanesulfonic Acid; Menaquinone 7; Menaquinone 8; Morphine; Morphine 3-Glucuronide; Morphine 6-Glucuronide; methanesulfonate; Metronidazole; Metronidazole Beta-D-Glucuronide; Sodium; Nicotinate; Nicotinamide; Nitrosochloramphenicol; Ammonium; NMN; Nitrite; Nitrate; Nisoldipine (M5); Nisoldipine (M5) Glucuronide; Norverapamil; Norverapamil Glucuronide; Nitrazepam, Benzalin, Neozepam; O2; octadecanoate (n-C18:0); O-Desmethylepigalantamine; O-Desmethylepigalantamine Glucuronide; O-Desmethylgalantamine; O-Desmethylgalantamine Glucuronide; Etravarine Monohydroxylated (M1, M2, M3); Etravarine Monohydroxylated Glucuronide (M7); P-Hydroxyphenobarbital; Phenobarbital O-Glucuronide; Ornithine; oxalate(2-); phenylacetate; Lead; p-Cresol; L-phenylalanine; Protoheme; p-hydroxyphenylpropionic acid; 3-(3-Hydroxyphenyl)Propionate Glucuronide; Phenacetin Glucuronide; hydrogenphosphate; Pimelate; (R)-Pantothenate; Propionate; Diphosphate; Phenylpropanoate; L-proline; Probenecid; Probenecid Acyl Beta-D-Glucuronide; Prontosil; Prontosil Glucuronide; Propranolol; Propranolol Glucuronide; Paroxetine Mi; Paroxetine Mii; Paroxetine Mii Glucuronide; Paroxetine Mi Glucuronide; Putrescine; pitavastatin; pitavastatin-glucuronide; pravastatin; pravastatin glucuronide; Pyridoxamine.

Boundary reactions, extracellular space, both ways: Pyridoxal; Pyridoxine; R406; Lactam N-Glucuronide Of R406; R529; Glucuronide R529; R788 (Fostamatinib); Regorafenib; regorafenib-N-ß-glucuronide; Repaglinide; Repaglinide Acyl-Beta-D-Glucuronide; D-ribose; Riboflavin; L-Rhamnose; SKF 104557 (N-Despropyl Ropinirole); SKF 104557 Carbamyl Glucuronide; SKF 96990; SKF 96990 Glucuronide; Hydroxy Ropinirole; SKF 89124 Glucuronide; rosuvastatin; rosuvastatin-glucuronide; Salicin; Sb-611855 (Intermediate Of M3); Sb_Y (Intermediate Of M4); D-glucitol; SCH 488128; SCH 57871; SCH 57871 Glucuronide; selenate; selenite; D-serine; L-serine; Nw 1689 (N-Dealkylated Safinamide); Nw 1689 Acyl Glucuronide; Sulfathiazole; Sulfathiazole Glucuronide; Siroheme; simvastatin-acyl-glucuronide; 2-Sulfamoylacetylphenol; 2-Sulfamoylacetylphenol Glucuronide; simvastatin dihydroxy acid form; SN-38; SN38 glucuronide; sulfate; Spermidine; Sulfinpyrazone; Sulfinpyrazone Glucuronide; Sulfinpyrazone Sulfone; Sulfinpyrazone Sulfone Glucuronide; Sitagliptin; Sitagliptin M3 (Ether Glucuronide Conjugate Of A Hydroxylated Derivative); Sitagliptin M4 (N-Carbomyl Glucuronide Conjugate); Stachyose; Succinate; Sucrose; sulfoacetate; D-Tagaturonate; N-(2-Methyl-3-Chlorophenyl)-Anthranilic Acid; Taurine; taurocholate; taurochenodeoxycholate; Taurodeoxycholic acid; Troglitazone; Troglitazone Glucuronide; 5,6,7,8-Tetrahydrofolate; Thiamin; L-threonine; thiomethyl-sulphoxide-conjugate-acetaminophen; Thymidine; Tolfenamic Acid; Tolfenamic Acid 1A; Tolfenamic Acid 1B; Tolfenamic Acid 1X; Tolfenamic Acid 2; Tolfenamic Acid 2A; Tolfenamic Acid 3; Tolfenamic Acid 4; N-(2-Hydroxymethyl-3-Chlorophenyl)-Anthranilic Acid; N-(2-Hydroxymethyl-3-Chloro-4-Hydroxyphenyl)-Anthranilic Acid; N-(2-Formyl-3-Chlorophenyl) Anthranilic Acid; N-(2-Methyl-3- Chloro-4-Hydroxyphenyl)-Anthranilic Acid; Tolfenamic Acid M4A; N-(2-Methyl-3-Chloro-5-Hydroxyphenyl)-Anthranilic Acid; Tolfenamic Acid M5A; Tolfenamic Acid M5B; N-(2-Carboxy-3-Chlorophenyl)-Anthranilic Acid; N-(2-Methyl-3-Chloro-4-Metoxyphenyl)-Anthranilic Acid; Telmisartan; Telmisartan Glucuronide; trimethylamine; thiomethyl-conjugate-acetaminophen; Trimethylamine N-oxide; Tolcapone; Tolcapone N-Acetyl Amino Metabolite; Tolcapone N-Acetyl Amino Glucuronide; Tolcapone Amine Derivative; Tolcapone Amine Glucuronide; Tolcapone 3-Beta-D-Glucuronide; Tempol 1-O-Glucuronide And 4-O-Glucoside; Tempol 4-O-Glucoside; Tempol 4-O-Glucuronide; Tempol Hydroxylamine; Trehalose; L-tryptophan; thiomethyl-sulphoxide-acetaminophen-glucuronide; thiosulfate(2-); tetradecanoate (n-C14:0); L-tyrosine; uracil; Uridine; L-valine; Xanthine; xanthosine; aldehydo-D-xylose; Zinc.